One subsystem of AGORA2 Acinetobacter baumannii Ab44444, a genome-scale metabolic model of Acinetobacter baumannii Ab44444, version 2.01: 7 reactions and 7 genes.

1. Glutamine-Fructose-6-Phosphate Transaminase, EC 2.6.1.16
   D-Fructose 6-phosphate + L-glutamine => D-Glucosamine 6-phosphate + L-glutamate  (cytosol)
   Genes: 1168591.3.69.peg

2. UDP-N-Acetylglucosamine Diphosphorylase, EC 2.7.7.23
   N-Acetyl-D-glucosamine 1-phosphate + H+ + UTP => Diphosphate + UDP-N-acetyl-alpha-D-glucosamine(2-)  (cytosol)
   Genes: 1168591.3.70_5_4.peg

3. UDP-N-acetylglucosamine 2-epimerase, EC 5.1.3.14
   UDP-N-acetyl-alpha-D-glucosamine(2-) <=> UDP-N-acetyl-D-mannosamine  (cytosol)
   Genes: W9M_RS08575

4. UDP-N-acetyl-D-glucosamine 2-epimerase (Hydrolysis), EC 3.2.1.183, 5.1.3.14, 5.1.3.7
   H2O + UDP-N-acetyl-alpha-D-glucosamine(2-) <=> N-acetyl-D-mannosamine + H+ + UDP  (cytosol)
   Genes: W9M_RS08575

5. UDP-N-Acetylglucosamine 4-Epimerase, EC 5.1.3.7
   UDP-N-acetyl-alpha-D-glucosamine(2-) <=> UDP-N-acetyl-D-galactosamine(2-)  (cytosol)
   Genes: W9M_RS13670 or W9M_RS21325

6. UDP-N-acetylglucosamine acyltransferase, EC 2.3.1.129
   (R)-3-Hydroxytetradecanoyl-[acyl-carrier protein] + UDP-N-acetyl-alpha-D-glucosamine(2-) <=> acyl carrier protein + UDP-3-O-(3-hydroxytetradecanoyl)-N-acetylglucosamine  (cytosol)
   Genes: W9M_RS13800

7. UDP-N-acetylglucosamine 1-carboxyvinyltransferase (EC 2.5.1.7)
   Phosphoenolpyruvate + UDP-N-acetyl-alpha-D-glucosamine(2-) <=> phosphate + UDP-N-acetyl-3-O-(1-carboxyvinyl)-D-glucosamine  (cytosol)
   Genes: W9M_RS09560

Subsystem: Aminosugar metabolism